Caffeine metabolism in an organism or community that the file does not name
Subsystem of S56_minglc_871_04-11-2021 (andreas-wagner-uzh/community-assembly-2022), a genome-scale metabolic model of an organism or community that the file does not name. It holds 9 reactions.
The model file names no subsystems; reactions are grouped by the subsystem or pathway that their identifiers have in BiGG, VMH, KEGG or MetaCyc, so a group may be only a fragment of its pathway.

- NADPH + O2 + H+ + Caffeine => H2O + NADP + Formaldehyde + Paraxanthine in the cytosol. rxn07729, no gene assigned.
- NADPH + O2 + H+ + Paraxanthine => H2O + NADP + Formaldehyde + 7-Methylxanthine in the cytosol. rxn07748, no gene assigned.
- S-Adenosyl-L-methionine + 7-Methylxanthine => S-Adenosyl-homocysteine + Paraxanthine in the cytosol. rxn07712, no gene assigned.
- NADH + O2 + H+ + Paraxanthine => H2O + NAD + Formaldehyde + 1-Methylxanthine in the cytosol. rxn07749, no gene assigned.
- NADH + O2 + H+ + 7-Methylxanthine => H2O + NAD + Formaldehyde + xan in the cytosol. rxn07755, no gene assigned.
- NADH + O2 + H+ + Theobromine => H2O + NAD + Formaldehyde + 7-Methylxanthine in the cytosol. rxn07751, no gene assigned.
- NADH + O2 + H+ + Theophylline => H2O + NAD + Formaldehyde + 1-Methylxanthine in the cytosol. rxn07765, no gene assigned.
- S-Adenosyl-L-methionine + H+ + xtsn => S-Adenosyl-homocysteine + 7-Methylxanthosine in the cytosol. S-adenosyl-L-methionine:xanthosine N7-methyltransferase, no gene assigned.
- NADH + O2 + H+ + Theophylline => H2O + NAD + Formaldehyde + 3-Methylxanthine in the cytosol. rxn07763, no gene assigned.